Cysteine Metabolism in an organism or community that the file does not name
Subsystem of 4B03 (sirno/niche_expansion_data), a genome-scale metabolic model of an organism or community that the file does not name. It holds 13 reactions and 25 genes.
The model file names no subsystems; reactions are grouped by the subsystem or pathway that their identifiers have in BiGG, VMH, KEGG or MetaCyc, so a group may be only a fragment of its pathway.

1. Alanyl aminopeptidase (cys-gly), EC 3.4.13.18
   Cys-Gly + H2O → L-Cysteine + Glycine  (cytosol)
   Genes: SEED_fig_6666666_336698_peg_1295 or SEED_fig_6666666_336698_peg_1991 or SEED_fig_6666666_336698_peg_2283 or SEED_fig_6666666_336698_peg_2357 or SEED_fig_6666666_336698_peg_772

2. Cysteine synthase  Thiosulfate, EC 2.5.1.47, 2.5.1.49, 4.2.99.8
   O-Acetyl-L-serine + Reduced thioredoxin + Thiosulfate ⇌ Acetate + L-Cysteine + H+ + Sulfite + Oxidized thioredoxin  (cytosol)

3. Cysteine desulfurase
   L-Cysteine → L-Alanine + Sulfur  (cytosol)
   Genes: SEED_fig_6666666_336698_peg_772

4. Sulfite reductase  NADPH2, EC 1.8.1.2
   5 H+ + 3 Nicotinamide adenine dinucleotide phosphate - reduced + Sulfite → 3 H2O + Hydrogen sulfide + 3 Nicotinamide adenine dinucleotide phosphate  (cytosol)
   Genes: SEED_fig_6666666_336698_peg_1883 or (SEED_fig_6666666_336698_peg_3520 and SEED_fig_6666666_336698_peg_3521)

5. Cysteine synthase, EC 2.5.1.65
   O-Acetyl-L-serine + Hydrogen sulfide → Acetate + L-Cysteine + H+  (cytosol)
   Genes: SEED_fig_6666666_336698_peg_361 or SEED_fig_6666666_336698_peg_648

6. Sulfate adenyltransferase, EC 2.7.7.4
   ATP + GTP + H2O + Sulfate → Adenosine 5'-phosphosulfate + GDP + Phosphate + Diphosphate  (cytosol)
   Genes: SEED_fig_6666666_336698_peg_1186 or SEED_fig_6666666_336698_peg_1381 or (SEED_fig_6666666_336698_peg_1381 and SEED_fig_6666666_336698_peg_1384)

7. Adenylyl-sulfate kinase, EC 2.7.1.25
   Adenosine 5'-phosphosulfate + ATP → ADP + H+ + 3'-Phosphoadenylyl sulfate  (cytosol)
   Genes: SEED_fig_6666666_336698_peg_1382 or SEED_fig_6666666_336698_peg_3507

8. Phosphoadenylyl-sulfate reductase (thioredoxin), EC 1.8.4.8
   3'-Phosphoadenylyl sulfate + Reduced thioredoxin → 2 H+ + Adenosine 3',5'-bisphosphate + Sulfite + Oxidized thioredoxin  (cytosol)
   Genes: SEED_fig_6666666_336698_peg_283 or SEED_fig_6666666_336698_peg_3522 or (SEED_fig_6666666_336698_peg_270 and SEED_fig_6666666_336698_peg_3522) or (SEED_fig_6666666_336698_peg_283 and SEED_fig_6666666_336698_peg_3522)

9. 3',5'-bisphosphate nucleotidase, EC 3.1.3.7
   H2O + Adenosine 3',5'-bisphosphate → AMP + Phosphate  (cytosol)
   Genes: SEED_fig_6666666_336698_peg_1383

10. Phosphoadenylyl-sulfate reductase (glutaredoxin), EC 1.8.4.8
   Glutaredoxin (reduced) + 3'-Phosphoadenylyl sulfate → Glutaredoxin (oxidized) + 2 H+ + Adenosine 3',5'-bisphosphate + Sulfite  (cytosol)
   Genes: SEED_fig_6666666_336698_peg_2323 or SEED_fig_6666666_336698_peg_310 or SEED_fig_6666666_336698_peg_3522 or (SEED_fig_6666666_336698_peg_2323 and SEED_fig_6666666_336698_peg_3522) or (SEED_fig_6666666_336698_peg_310 and SEED_fig_6666666_336698_peg_3522)

11. Serine O-acetyltransferase, EC 2.3.1.30
   Acetyl-CoA + L-Serine ⇌ O-Acetyl-L-serine + Coenzyme A  (cytosol)
   Genes: SEED_fig_6666666_336698_peg_1629 or SEED_fig_6666666_336698_peg_766 or SEED_fig_6666666_336698_peg_777

12. O-acetyl-L-serine sulfhydrylase, EC 2.5.1.47
   O-Acetyl-L-serine + Thiosulfate → Acetate + S-Sulfo-L-cysteine  (cytosol)
   Genes: SEED_fig_6666666_336698_peg_1569

13. S-sulfo-L-cysteine sulfite lyase
   2 Reduced glutathione + S-Sulfo-L-cysteine → L-Cysteine + Oxidized glutathione + H+ + Sulfite  (cytosol)

Genes: SEED_fig_6666666_336698_peg_1382, SEED_fig_6666666_336698_peg_3507, SEED_fig_6666666_336698_peg_1295, SEED_fig_6666666_336698_peg_1991, SEED_fig_6666666_336698_peg_2283, SEED_fig_6666666_336698_peg_2357, SEED_fig_6666666_336698_peg_772, SEED_fig_6666666_336698_peg_1383, SEED_fig_6666666_336698_peg_361, SEED_fig_6666666_336698_peg_648, SEED_fig_6666666_336698_peg_283, SEED_fig_6666666_336698_peg_3522, SEED_fig_6666666_336698_peg_270, SEED_fig_6666666_336698_peg_2323, SEED_fig_6666666_336698_peg_310, SEED_fig_6666666_336698_peg_1186, SEED_fig_6666666_336698_peg_1381, SEED_fig_6666666_336698_peg_1384, SEED_fig_6666666_336698_peg_1629, SEED_fig_6666666_336698_peg_766, SEED_fig_6666666_336698_peg_777, SEED_fig_6666666_336698_peg_1569, SEED_fig_6666666_336698_peg_1883, SEED_fig_6666666_336698_peg_3520, SEED_fig_6666666_336698_peg_3521